One subsystem of BL7 (wtscott31/megasphaera-mjr8396c-gem), a genome-scale metabolic model of an organism or community that the file does not name: 4 reactions and 4 genes.

reaction | equation | compartment | EC | gene rule | PMID
L-methionine methanethiol-lyase (deaminating;2-oxobutanoate-forming) | H2O + L-Methionine -> NH3 + MTTL + 2-Oxobutyrate | cytosol | 4.4.1.11 | APHX01000002_1_17 or APHX01000023_1_46 | -
Selenomethionine methanethiol-lyase (deaminating) | H2O + Selenomethionine <-> NH3 + 2-Oxobutyrate + Methaneselenol | cytosol | 4.4.1.1, 4.4.1.28 | APHX01000002_1_17 or APHX01000023_1_23 or APHX01000023_1_46 or APHX01000078_1_12 | -
L-methionine methanethiol-lyase | L-Methionine <-> MTTL + 2-Aminobut-2-enoate | cytosol | 4.4.1.11 | APHX01000002_1_17 or APHX01000023_1_46 | -
2-Aminobut-2-enoate aminohydrolase (spontaneous) | H2O + 2-Aminobut-2-enoate -> NH3 + 2-Oxobutyrate | cytosol | 4.4.1.1, 4.4.1.28 | APHX01000002_1_17 or APHX01000023_1_23 or APHX01000023_1_46 or APHX01000078_1_12 | -

Genes: APHX01000002_1_17, APHX01000023_1_46, APHX01000023_1_23, APHX01000078_1_12

Subsystem: dimethyl sulfide biosynthesis from methionine